Pathway: Folate transport and metabolism - Mesorhizobium sp. M9A.F.Ca.ET.002.03.1.2
KEGG pathway mesm04981
Organism: Mesorhizobium sp. M9A.F.Ca.ET.002.03.1.2 (Prokaryotes > Bacteria > Alphaproteobacteria > Mesorhizobium)
Derived from the reference map by orthology, which does not show that the pathway is active here.
Class: Organismal Systems > Digestive system

Genes
- EJ066_05220: 5-formyltetrahydrofolate cyclo-ligase [K01934; EC 6.3.3.2]
- EJ066_24010: 5-formyltetrahydrofolate cyclo-ligase [K01934; EC 6.3.3.2]
- EJ066_26490: dihydrofolate reductase [K00287; EC 1.5.1.3]
- EJ066_13835: serine hydroxymethyltransferase [K00600; EC 2.1.2.1]
- EJ066_20635: serine hydroxymethyltransferase [K00600; EC 2.1.2.1]
- EJ066_26525: thymidylate synthase [K00560; EC 2.1.1.45]
- EJ066_20345: methionine synthase [K00548; EC 2.1.1.13]
- bmt (EJ066_25610): betaine--homocysteine S-methyltransferase [K00548; EC 2.1.1.13]
- EJ066_25700: methyltetrahydrofolate cobalamin methyltransferase [K00548; EC 2.1.1.13]
